beta-pyrazole-1-ylalanine biosynthesis in an organism or community that the file does not name
Subsystem of Prokaryote_Universal (emmamglass/reconstructor), a genome-scale metabolic model of an organism or community that the file does not name. It holds 4 reactions.
The model file names no subsystems; reactions are grouped by the subsystem or pathway that their identifiers have in BiGG, VMH, KEGG or MetaCyc, so a group may be only a fragment of its pathway.

- 1,3-Propanediamine => 4 H+ + pyrazolidine in the cytosol. RXN-7443, no gene assigned.
- pyrazolidine => 2 H+ + 2-pyrazoline in the cytosol. RXN-7442, no gene assigned.
- 2-pyrazoline => 2 H+ + Pyrazole in the cytosol. RXN-7441, no gene assigned.
- Pyrazole + O-Acetyl-L-serine <=> Acetate + H+ + beta-Pyrazol-1-ylalanine in the cytosol. O3-acetyl-L-serine:pyrazole 1-(2-amino-2-carboxyethyl)transferase (EC 2.5.1.51), no gene assigned.